1750.7 (emmamglass/ProbioticsAndWomensHealth): Nitrogen metabolism
Organism: Arachnia propionica
5 reactions and 12 genes.
The model file names no subsystems; reactions are grouped by the subsystem or pathway that their identifiers have in BiGG, VMH, KEGG or MetaCyc, so a group may be only a fragment of its pathway.
The model names genes by KEGG entries, such as metf:CFE53_03355. These are probably homologs, not this organism's own genes.

1. reduced ferredoxin:dinitrogen oxidoreductase (ATP-hydrolysing) (rxn06874_c), EC 1.18.6.1
   N2 + 16 H2O + 16 ATP + 8 Reducedferredoxin ⇌ 16 ADP + 16 Phosphate + 2 NH3 + 6 H+ + 8 Oxidizedferredoxin + H2  (cytosol)
   Genes: metf:CFE53_03355 or geo:Geob_2455 or rcp:RCAP_rcc02236

2. ATP:carbamate phosphotransferase (rxn01016_c), EC 2.7.2.2
   Carbamate + ATP ⇌ ADP + Carbamoylphosphate  (cytosol)
   Genes: ppc:HMPREF9154_1624 or ske:Sked_22630 or ppc:HMPREF9154_1625 or haxi:HAALTHF_04080n

3. Nitrite Reductase (No-Forming) (rxn35316_c), EC 1.7.2.1
   Nitrite + Cytochrome c2+ + H+ ⇌ Cytochrome c3+ + NO + H2O  (cytosol)
   Genes: ppc:HMPREF9154_0825 or brv:CFK39_03585

4. ammonia:ferricytochrome-c oxidoreductase (rxn03978_c), EC 1.7.2.2
   2 H2O + NH3 + 6 Cytochrome c3+ ⇌ 7 H+ + Nitrite + 6 Cytochrome c2+  (cytosol)
   Genes: ppc:HMPREF9154_1960 or dak:DaAHT2_0048 or ppc:HMPREF9154_1959

5. Nitric-Oxide:Oxidized Azurin Oxidoreductase (rxn05890_c), EC 1.7.2.1
   Oxidized azurin + H2O + NO ⇌ Reduced azurin + H+ + Nitrite  (cytosol)
   Genes: ppc:HMPREF9154_0825 or brv:CFK39_03585